Galactose metabolism in an organism or community that the file does not name
Subsystem of GCF_964063445.1_Pediococcus_parvulus_IOEB-8801_protein_gapfilled_noO2_appliedMedium (Shinzen31/models_gapfilled), a genome-scale metabolic model of an organism or community that the file does not name. It holds 8 reactions and 11 genes.
The model file names no subsystems; reactions are grouped by the subsystem or pathway that their identifiers have in BiGG, VMH, KEGG or MetaCyc, so a group may be only a fragment of its pathway.

1. Protein-N(pai)-phosphohistidine:sugar N(pai)-phosphotransferase (rxn06934_c0), EC 2.7.1.69
   Dulcose + Protein N-pros-phosphohistidine <-> Galactitol 1-phosphate + Protein histidine  (cytosol)
   Genes: WP_367365804.1 or WP_367371281.1 or WP_367371282.1 or WP_084254224.1 or WP_084254224.1

2. N-Acetyl-D-galactosamine 6-phosphate amidohydrolase (rxn03504_c0), EC 3.5.1.25
   N-Acetyl-D-galactosamine 6-phosphate + H2O <-> D-Galactosamine 6-phosphate + Acetate  (cytosol)
   Genes: WP_057784637.1

3. ATP:D-galactose 1-phosphotransferase (rxn00808_c0), EC 2.7.1.6
   Galactose + ATP -> ADP + H+ + D-Galactose 1-phosphate  (cytosol)
   Genes: WP_367371289.1

4. UTP:alpha-D-galactose-1-phosphate uridylyltransferase (rxn00355_c0), EC 2.7.7.10
   D-Galactose 1-phosphate + UTP -> UDP-galactose + PPi  (cytosol)
   Genes: WP_367371290.1

5. UDPglucose:alpha-D-galactose-1-phosphate uridylyltransferase (rxn00701_c0), EC 2.7.7.12
   UDP-glucose + D-Galactose 1-phosphate <-> UDP-galactose + Glucose-1-phosphate  (cytosol)
   Genes: WP_367371290.1

6. UDPglucose 4-epimerase (rxn00214_c0), EC 5.1.3.2
   UDP-glucose <-> UDP-galactose  (cytosol)
   Genes: WP_367365910.1 or WP_057784478.1

7. ATP:D-tagatose-6-phosphate 1-phosphotransferase (rxn02314_c0), EC 2.7.1.11, 2.7.1.144, 2.7.1.56
   D-Tagatose 6-phosphate + ATP -> D-Tagatose 1,6-biphosphate + ADP + H+  (cytosol)
   Genes: WP_057782265.1

8. Lactose 6-phosphate 6-phosphogalactohydrolase (rxn02332_c0), EC 3.2.1.85
   H2O + Lactose-6-phosphate -> 6-Phospho-D-galactose + beta-D-Glucose  (cytosol)
   Genes: WP_068806525.1

Genes: WP_367365804.1, WP_367371281.1, WP_367371282.1, WP_084254224.1, WP_057784637.1, WP_367371290.1, WP_367371289.1, WP_367365910.1, WP_057784478.1, WP_057782265.1, WP_068806525.1